One subsystem of blankName (saracardoso/Metabolic_Models), a genome-scale metabolic model of Homo sapiens: 21 reactions and 474 genes.

1. MAR08643, EC 3.1.1.1, 3.1.1.84, 3.1.1.56
   cocaine + H2O → benzoate + ecgonine-methyl ester + H+  (cytosol)
   Genes: CES5A or CES3 or CES2 or CES1

2. MAR08645, EC 3.1.1.84
   cocaine + H2O → benzoate + ecgonine-methyl ester + H+  (endoplasmic reticulum)
   Genes: CES2 Closed in the default model.

3. MAR09465, EC 3.2.1.10
   H2O + isomaltose → 2 glucose  (extracellular)
   Genes: SI
   Evidence: PMID 17194452 Closed in the default model.

4. MAR09474, EC 2.1.1.6
   hippurate + SAM → H+ + O-methylhippurate + SAH  (cytosol)
   Genes: COMT or LRRC51 or TOMT
   Evidence: PMID 4436409

5. MAR09483, EC 3.4.21.59
   2 H2O + kinetensin → kinetensin 1-3 + kinetensin 4-8 + leucine  (extracellular)
   Genes: TPSD1 or TPSAB1 or TPSB2
   Evidence: PMID 1800960 Closed in the default model.

6. MAR09801, EC 2.7.1.81
   GTP + L-hydroxylysine ⇌ GDP + 5-Phosphonooxy-L-lysine  (cytosol)
   Genes: HYKK

7. MAR09807, EC 4.2.3.134
   H2O + 5-Phosphonooxy-L-lysine → 2-aminoadipate 6-semialdehyde + H+ + NH3 + Pi  (cytosol)
   Genes: PHYKPL

8. MAR09556, EC 3.2.1.23
   H2O + lactose-6-phosphate → lactose + Pi  (extracellular)
   Genes: LCT and GLB1L and GLB1 and TMPPE
   Evidence: PMID 3109378 Closed in the default model.

9. MAR09561
   H2O + retinyl palmitate → H+ + palmitate + retinol  (extracellular)
   Genes: CLPS
   Evidence: PMID 10769148, 8017323

10. MAR09571, EC 2.3.2.2
   gamma-glutamyl-beta-cyanoalanine + H2O → glutamate + H+ + L-3-cyanoalanine  (extracellular)
   Genes: GGT5 or GGT1 or GGTLC2 or GGT7 or GGT2P or GGT6 or GGTLC3
   Evidence: PMID 1968061 Closed in the default model.

11. MAR09572, EC 2.3.2.2
   glutamate + 2 H+ + L-3-cyanoalanine → CO2 + gamma-glutamyl-3-aminopropiononitrile + H2O  (extracellular)
   Genes: GGT5 or GGT1 or GGTLC2 or GGT7 or GGT2P or GGT6 or GGTLC3
   Evidence: PMID 1968061 Closed in the default model.

12. Formation of Alanylalanine, EC 6.3.2.4
   ATP + 2 D-alanine → ADP + H+ + Pi + D-alanyl-D-alanine  (cytosol) Closed in the default model.

13. Hydrolysis of Alanylalanine
   H2O + D-alanyl-D-alanine → 2 alanine  (cytosol)
   Genes: CNDP2 or CNDP1
   Evidence: PMID 6993048, 4652039, 4919261, 20178671, 12473676 Closed in the default model.

14. MAR09488, EC 2.7.11.19
   2 [phosphorylase B] + 4 ATP → [phosphorylase A] + 4 ADP  (cytosol)
   Genes: (PHKA1 and PHKB and PHKG1) or PHKA2 or CALM2 or PHKG2 or CALM3 or CALM1 Closed in the default model.

15. MAR09489, EC 3.1.3.17
   [phosphorylase A] + 4 H2O → 2 [phosphorylase B] + 4 H+ + 4 Pi  (cytosol) Closed in the default model.

16. MAR09493, EC 2.7.11.18
   MAM00190c + ATP → [myosin light chain]-phosphate + ADP  (cytosol)
   Genes: MYLK or MYLK2 or OBSL1 or MYLK3 or MYLK4 Closed in the default model.

17. MAR09494, EC 3.1.3.53
   [myosin light chain]-phosphate + H2O → MAM00190c + H+ + Pi  (cytosol) Closed in the default model.

18. MAR09516, EC 3.1.3.43
   [pyruvate dehydrogenase (acetyl transferring)]-phosphate + H2O → [pyruvate dehydrogenase (acetyl transferring)] + Pi  (cytosol)
   Genes: PDP1 or PDP2 Closed in the default model.

19. MAR09517, EC 2.7.11.2
   [pyruvate dehydrogenase (acetyl transferring)] + ATP → [pyruvate dehydrogenase (acetyl transferring)]-phosphate + ADP + H+  (cytosol)
   Genes: PDK4 or PDK2 or PDK3 or PDK1 Closed in the default model.

20. MAR09577, EC 2.7.11.1, 2.7.11.8, 2.7.11.9, 2.7.11.10, 2.7.11.11, 2.7.11.12, 2.7.11.13, 2.7.11.17, 2.7.11.21, 2.7.11.22, 2.7.11.24, 2.7.11.25, 2.7.11.30, 2.7.12.1, 2.7.12.2
   [protein] + ATP → ADP + phosphoprotein  (cytosol)
   Genes: (TGFBR1 and TGFBR2) or (IKBKB and CHUK) or (TRPM7 and TRPM6) or (CSNK2A2 and CSNK2A1) or (CDK8 and CDK19) or (RAF1 and BRAF) or CAMKK1 or PRKAR2B or MAP3K14 or MAP3K9 or CDKL3 or MARK4 or CDKL5 or CAMK1G or CDK11A or DYRK4 or MAP4K3 or MAP4K5 or CLK1 or PRKCH or VRK2 or MAP2K3 or DAPK2 or TRIO or MAPK9 or EIF2AK2 or CDK14 or CAMK2B or RIOK2 or CDK17 or WNK1 or HIPK2 or PKN2 or MAP2K4 or SLK or PRKCQ or CDK13 or PRKCZ or ROCK1 or MAST4 or MAPK6 or TESK2 or CSNK2A2 or CAMK2A or MAP4K4 or RPS6KA2 or MYO3B or PRKACA or RPS6KA6 or SPEG or MARK2 or STK10 or MAP3K13 or NUAK1 or MARK3 or MAP2K7 or PAK3 or ARAF or MKNK1 or MOK or STK17B or ULK2 or MAP3K4 or MAST2 or EIF2AK1 or NLK or AURKA or MAPKAPK5 or IRAK3 or MAP3K20 or MAP3K1 or MYO3A or SRPK1 or CDC7 or MAST3 or MKNK2 or MAPK1 or CDKL1 or VRK1 or RPS6KA5 or SGK2 or STK4 or CSNK2A1 or PAK5 or RIOK3 or PIM2 or CDK16 or STK24 or MAPK3 or SGK3 or RIPK2 or STK3 or MAP4K1 or DMPK or VRK3 or AURKC or DYRK1B or AKT2 or PRKD2 or MAST1 or CDK6 or PRKAG2 or LIMK1 or TESK1 or MAPK8 or BMPR1A or MAP3K8 or RPS6KB1 or PRKAR1A or MAP2K6 or MAPK10 or HIPK3 or CAMKK2 or MAK or MAPK14 or STK38 or CILK1 or PRP4K or TTK or CERT1 or CLK4 or CSNK1A1 or PRKAR2A or NEK11 or MAPKAPK3 or ACVR2B or NEK4 or ACVR1 or STK16 or PASK or STK25 or PRKD3 or AAK1 or MARK1 or AKT3 or CDK18 or NEK2 or RPS6KA1 or STK11 or SGK1 or NEK6 or NEK9 or MASTL or ACVR2A or CIT or PKN1 or CDK2 or ACVR1C or RIOK1 or GTF2F1 or STK35 or WNK4 or PRKCG or MAP2K2 or DYRK2 or PKMYT1 or EIF2AK4 or RIPK3 or PRKCSH or STK33 or PAK4 or MAP3K10 or PNCK or LATS1 or PRKAB2 or PRKAA1 or DSTYK or DCLK1 or CSNK1G2 or CDK7 or IRAK2 or CAMK1 or ROCK2 or ERN2 or STK26 or TAOK3 or SRPK2 or MAP3K7 or AMHR2 or CDK4 or ACVR1B or NEK3 or RPS6KC1 or CDK9 or PIM1 or RIPK1 or NEK1 or MAP2K5 or PAK6 or CDK15 or PRKG2 or BMPR1B or BMP2K or CDKL2 or ACVRL1 or MAP3K12 or TSSK4 or ULK3 or PDPK1 or MINK1 or CSNK1D or MAPK4 or HUNK or AKT1 or PLK4 or MAP3K6 or PRKACB or DYRK3 or MAP3K21 or CDC42BPA or CAMK2D or PLK2 or MYLK4 or TLK2 or CASK or TAF1 or PSKH2 or CAMK2G or PAK1 or ATM or CHEK1 or TAOK2 or LATS2 or CSNK1G3 or NEK7 or UHMK1 or CAMK4 or STK32B or PRKCA or LRRK1 or TNIK or TTN or CDK20 or MAPK13 or BUB1B or SMG1 or DYRK1A or PINK1 or PSKH1 or KALRN or PKN3 or BRSK1 or TAOK1 or SIK3 or NEK8 or RPS6KA4 or PRKAA2 or TSSK3 or MAPKAPK2 or HIPK1 or STK36 or NUAK2 or PRKCI or SNRK or PRKCD or STK17A or CDK5 or FASTK or PRKACG or WNK2 or MELK or STK32C or ILK or WEE1 or MAPK7 or PRKCB or PLK1 or CDK12 or DAPK3 or ULK4 or MAP4K2 or PBK or MLKL or MAP2K1 or CSNK1G1 or STK32A or BUB1 or MAP3K2 or SIK2 or CDK1 or DCLK2 or PRKCE or CDC42BPG or EIF2AK3 or TP53RK or MOS or OXSR1 or MAP3K11 or PLK3 or BRSK2 or ATR or RPS6KB2 or CLK2 or ULK1 or RPS6KA3 or TSSK6 or ERN1 or GAK or AURKB or CLK3 or CSNK1A1L or PAK2 or MAP3K15 or MAPK15 or LMTK1 or LIMK2 or CAMK1D or RIPK4 or TBK1 or CHEK2 or PRKX or IRAK1 or PRKD1 or SRPK3 or CDK10 or MAPK11 or PRKG1 or BCR or MAPK12 or PRKAR1B or SBK1 or LRRK2 or STK31 or PIK3R4 or WNK3 or DAPK1 or NEK5 or MAP3K5 or IRAK4 or PIM3 or TLK1 or STK39 or CDC42BPB or MAP3K3 or BMPR2 or WHR1 or CSNK2B or CDKL4 or TSSK2 or STK38L or TSSK1B or CSNK1E or WEE2 or CDK11B or CDK3 or PRKDC or IKBKE Closed in the default model.

21. MAR09578, EC 3.1.3.16
   H2O + phosphoprotein → [protein] + H+ + Pi  (cytosol)
   Genes: (PPP3CA and PPP3R1) or (PPP2R1A and PPP2CA) or (PPP2CB and PPP2R1A and PPP2R2A) or PPP5C or PHLPP2 or CTDP1 or PPP2R3A or PPP2R2C or DUSP13B or DUSP12 or PHLPP1 or SSH1 or PPEF1 or PPM1F or CDKN3 or PPM1A or PPP3CB or DUSP3 or PTPMT1 or DUSP16 or EPM2A or DUSP22 or PPM1G or PPP6C or PPP1R3C or DUSP1 or DUSP4 or PPP3CC or RPAP2 or STYXL1 or DUSP9 or PPP1R1B or ILKAP or DUSP26 or PPP1R1A or PPP2R1B or PPM1B or DUSP5 or DUSP6 or SSH2 or DUSP10 or DUSP11 or CTDSP1 or CTDSPL or DUSP15 or PPP4C or PPP1R3A or PPEF2 or PPP2R2B or DUSP2 or DUSP23 or SSU72 or DUSP19 or PPM1K or DUSP7 or PPM1M or UBLCP1 or DUSP18 or PPP2R3B or PPM1D or PPP1CA or SSH3 or PPM1E or CTDSP2 or PPP1R2 or DUSP8 or PPP1CC or PPP3R2 or DUSP28 or DUSP29 or DUSP21 or STYXL2 or PPP1CB or PGAM5 or DUSP14 Closed in the default model.

Subsystem: Isolated